One subsystem of reduced_model_S34 (LewisLabUCSD/iCHO3K), a genome-scale metabolic model of an organism or community that the file does not name: 6 reactions and 6 genes.

1. GlcN-acylPI mannosyltransferase, endoplasmic reticulum
   dolichyl phosphate d-mannose + glucosaminyl-acylphosphatidylinositol => proton + dolichyl phosphate(2-) + mannosyl-glucosaminyl-acylphosphatidylinositiol (h2)  (endoplasmic reticulum)
   Genes: Pigm and Pigx

2. H2 mannosyltransferase, endoplasmic reticulum
   dolichyl phosphate d-mannose + mannosyl-glucosaminyl-acylphosphatidylinositiol (h2) => proton + dolichyl phosphate(2-) + dimannosyl-glucosaminyl-acylphosphatidylinositol (h3)  (endoplasmic reticulum)
   Genes: Pigv

3. H3 mannosyltransferase, endoplasmic reticulum
   dolichyl phosphate d-mannose + dimannosyl-glucosaminyl-acylphosphatidylinositol (h3) => proton + dolichyl phosphate(2-) + trimannosyl-glucosaminyl-acylphosphatidylinositol (h4)  (endoplasmic reticulum)
   Genes: Pigb

4. H5 mannosyltransferase, endoplasmic reticulum
   dolichyl phosphate d-mannose + phosphoethanolaminyl-mannosyl-glucosylaminyl-acylphosphatidylinositol (h5) => proton + dolichyl phosphate(2-) + (mannosyl),(phosphoethanolaminyl)-mannosyl-glucosylaminyl-acylphosphatidylinositol (b)  (endoplasmic reticulum)
   Genes: Pigv

5. B mannosyltransferase, endoplasmic reticulum
   dolichyl phosphate d-mannose + (mannosyl),(phosphoethanolaminyl)-mannosyl-glucosylaminyl-acylphosphatidylinositol (b) => proton + dolichyl phosphate(2-) + (dimannosyl),(phosphoethanolaminyl)-mannosyl-glucosylaminyl-acylphosphatidylinositol (h6)  (endoplasmic reticulum)
   Genes: Pigb or Alg3

6. H7 mannosyltransferase, endoplasmic reticulum
   dolichyl phosphate d-mannose + (phosphoethanolaminyl-dimannosyl),(phosphoethanolaminyl)-mannosyl-glucosaminyl-acylphosphatidylinositol (h7) => proton + dolichyl phosphate(2-) + ({[(mannosyl),(phosphoethanolaminyl)]-dimannosyl},{phosphoethanolaminyl})-mannosyl-glucosaminyl-acylphosphatidylinositol (m4b)  (endoplasmic reticulum)
   Genes: Pigz

Genes: Pigb, Alg3, Pigm, Pigx, Pigv, Pigz

Subsystem: GLYCOSYLPHOSPHATIDYLINOSITOL-ANCHOR BIOSYNTHESIS